Alanine, aspartate and glutamate metabolism in an organism or community that the file does not name
Subsystem of AAA023D18 (celawson87/reverseEcology), a genome-scale metabolic model of an organism or community that the file does not name. It holds 8 reactions and 9 genes.
The model file names no subsystems; reactions are grouped by the subsystem or pathway that their identifiers have in BiGG, VMH, KEGG or MetaCyc, so a group may be only a fragment of its pathway.

- H2O + O2 + L-Aspartate => NH3 + H2O2 + Oxaloacetate in the cytosol. L-Aspartic acid:oxygen oxidoreductase (deaminating) (EC 1.4.3.16, 1.4.3.2), encoded by AAA023D18_CDS_759.
- 2-Oxoglutarate + L-Aspartate <=> L-Glutamate + Oxaloacetate in the cytosol. L-Aspartate:2-oxoglutarate aminotransferase (EC 2.6.1.1), encoded by AAA023D18_CDS_1443 or AAA023D18_CDS_1101.
- L-Glutamine + D-fructose-6-phosphate <=> L-Glutamate + D-Glucosamine phosphate in the cytosol. L-Glutamine:D-fructose-6-phosphate aminotransferase (hexose (EC 2.6.1.16), encoded by AAA023D18_CDS_1198.
- NADP + 2 L-Glutamate <=> NADPH + 2-Oxoglutarate + L-Glutamine + H+ in the cytosol. L-Glutamate:NADP+ oxidoreductase (transaminating) (EC 1.4.1.13), encoded by AAA023D18_CDS_1079 and AAA023D18_CDS_1080.
- H2O + NADP + L-Glutamate <=> NADPH + NH3 + 2-Oxoglutarate + H+ in the cytosol. L-Glutamate:NADP+ oxidoreductase (deaminating) (EC 1.4.1.3, 1.4.1.4), encoded by AAA023D18_CDS_1125.
- H2O + NAD + L-Glutamate <=> NADH + NH3 + 2-Oxoglutarate + H+ in the cytosol. L-Glutamate:NAD+ oxidoreductase (deaminating) (EC 1.4.1.2, 1.4.1.3, 1.4.1.4), encoded by AAA023D18_CDS_1125.
- ATP + L-Aspartate + Citrulline <=> PPi + AMP + L-Argininosuccinate in the cytosol. L-Citrulline:L-aspartate ligase (AMP-forming) (EC 6.3.4.5), encoded by AAA023D18_CDS_1372.
- L-Argininosuccinate <=> L-Arginine + Fumarate in the cytosol. N-(L-Argininosuccinate) arginie-lyase (EC 4.3.2.1), encoded by AAA023D18_CDS_1029.